Lactobacillus farciminis KCTC 3681 = DSM 20184 (Tjmoutinho/Lactobacillus): Isoquinoline alkaloid biosynthesis
Organism: Companilactobacillus farciminis KCTC 3681 = DSM 20184
3 reactions and 1 gene.
The model file names no subsystems; reactions are grouped by the subsystem or pathway that their identifiers have in BiGG, VMH, KEGG or MetaCyc, so a group may be only a fragment of its pathway.

1. (S)-Tetrahydrocolumbamine:oxigen oxidoreductase, EC 1.3.3.8
   2 O2 + H+ + Isocorypalmine <-> 2 H2O2 + Columbamine  (cytosol)
   Genes: 936140_._8_._peg_._1556

2. tetrahydropalmatine:oxygen oxidoreductase, EC 1.3.3.8
   2 O2 + H+ + Tetrahydropalmatine <-> 2 H2O2 + Palmatine  (cytosol)
   Genes: 936140_._8_._peg_._1556

3. (S)-Tetrahydroberberine:oxigen oxidoreductase, EC 1.3.3.8
   2 O2 + H+ + (S)-Canadine <-> 2 H2O2 + Berberine  (cytosol)
   Genes: 936140_._8_._peg_._1556